PR_BF_Cellulose (itsamit/BovineGut): Transport
Organism: an organism or community that the file does not name
174 reactions and 83 genes.
The model file names no subsystems; reactions are grouped by the subsystem or pathway that their identifiers have in BiGG, VMH, KEGG or MetaCyc, so a group may be only a fragment of its pathway.

reaction | equation | compartment | EC | gene rule | PMID
Transport of dicarboxylates extracellular | H+ [extracellular space] + Fumarate [extracellular space] <-> Fumarate [c0bf] + H+ [c0bf] | several | 2.A.56.-.- | fig|6666666.1032887.peg.688 or fig|6666666.1032887.peg.684 | -
Transport of succinate extracellular | Succinate [extracellular space] + H+ [extracellular space] <-> Succinate [c0bf] + H+ [c0bf] | several | 2.A.56.-.- | fig|6666666.1032887.peg.688 or fig|6666666.1032887.peg.684 | -
L-methionine R-oxide transport via ABC system | L-methionine R-oxide [extracellular space] + H2O [c0bf] + ATP [c0bf] -> L-methionine R-oxide [c0bf] + ADP [c0bf] + Phosphate [c0bf] + H+ [c0bf] | several | - | unknown gene and (fig|6666666.1032887.peg.721 or fig|6666666.1032887.peg.3148) and (fig|6666666.1032887.peg.722 or fig|6666666.1032887.peg.3147) | -
Lead (Pb+2) ABC transporter | Pb [c0bf] + H2O [c0bf] + ATP [c0bf] -> Pb [extracellular space] + ADP [c0bf] + Phosphate [c0bf] + H+ [c0bf] | several | - | fig|6666666.1032887.peg.3184 or fig|6666666.1032887.peg.83 or fig|6666666.1032887.peg.1150 or fig|6666666.1032887.peg.3390 | -
oligopeptide transporting ATPase | L-alanylglycine [extracellular space] + H2O [c0bf] + ATP [c0bf] -> L-alanylglycine [c0bf] + ADP [c0bf] + Phosphate [c0bf] + H+ [c0bf] | several | 3.6.3.23, 3.A.1.5.- | fig|6666666.1032887.peg.2751 | -
Dipeptide transport via ABC system (ala-thr) | ala-L-Thr-L [extracellular space] + H2O [c0bf] + ATP [c0bf] -> ala-L-Thr-L [c0bf] + ADP [c0bf] + Phosphate [c0bf] + H+ [c0bf] | several | 3.A.1.5.- | fig|6666666.1032887.peg.2751 | -
Dipeptide transport via ABC system (ala-glu) | ala-L-glu-L [extracellular space] + H2O [c0bf] + ATP [c0bf] -> ala-L-glu-L [c0bf] + ADP [c0bf] + Phosphate [c0bf] + H+ [c0bf] | several | 3.A.1.5.- | fig|6666666.1032887.peg.2751 | -
salicin transport via PEP:Pyr PTS | Salicin [extracellular space] + Phosphoenolpyruvate [c0bf] <-> Salicin-6P [c0bf] + Pyruvate [c0bf] | several | - | unknown gene and (fig|6666666.1032887.peg.602) and unknown genes | -
D-glucosamine transport via PEP:Pyr PTS | GLUM [extracellular space] + Phosphoenolpyruvate [c0bf] <-> D-Glucosamine phosphate [c0bf] + Pyruvate [c0bf] | several | - | unknown gene and (fig|6666666.1032887.peg.602) | -
D-fructose transport via PEP:Pyr PTS | D-Fructose [extracellular space] + Phosphoenolpyruvate [c0bf] <-> D-fructose-1-phosphate [c0bf] + Pyruvate [c0bf] | several | - | (fig|6666666.1032887.peg.600) and (fig|6666666.1032887.peg.602) and (fig|6666666.1032887.peg.600) and unknown gene and (fig|6666666.1032887.peg.600) | -
mannitol transport via PEP:Pyr PTS | D-Mannitol [extracellular space] + Phosphoenolpyruvate [c0bf] <-> D-mannitol-1-phosphate [c0bf] + Pyruvate [c0bf] | several | - | unknown genes and (fig|6666666.1032887.peg.602) | -
maltose transport via PEP:Pyr PTS | Maltose [extracellular space] + Phosphoenolpyruvate [c0bf] <-> maltose-6-phosphate [c0bf] + Pyruvate [c0bf] | several | - | unknown genes and (fig|6666666.1032887.peg.602) | -
sucrose transport via PEP:Pyr PTS | Sucrose [extracellular space] + Phosphoenolpyruvate [c0bf] <-> 6-Phosphosucrose [c0bf] + Pyruvate [c0bf] | several | - | unknown genes and (fig|6666666.1032887.peg.602) and unknown gene | -
Galactitol transport via PEP:Pyr PTS | Dulcose [extracellular space] + Phosphoenolpyruvate [c0bf] <-> Galactitol 1-phosphate [c0bf] + Pyruvate [c0bf] | several | - | (fig|6666666.1032887.peg.602) and unknown genes | -
N-Acetyl-D-glucosamine transport via PEP:Pyr PTS | N-Acetyl-D-glucosamine [extracellular space] + Phosphoenolpyruvate [c0bf] <-> Pyruvate [c0bf] + N-Acetyl-D-glucosamine 6-phosphate [c0bf] | several | - | unknown gene and (fig|6666666.1032887.peg.602) and unknown genes | -
arbutin transport via PEP:Pyr PTS | Ursin [extracellular space] + Phosphoenolpyruvate [c0bf] <-> Arbutin-6P [c0bf] + Pyruvate [c0bf] | several | - | unknown genes and (fig|6666666.1032887.peg.602) and unknown genes | -
D-sorbitol transport via PEP:Pyr PTS | Sorbitol [extracellular space] + Phosphoenolpyruvate [c0bf] <-> Sorbitol 6-phosphate [c0bf] + Pyruvate [c0bf] | several | - | unknown genes and (fig|6666666.1032887.peg.602) and unknown gene | -
D-mannose transport via PEP:Pyr PTS | D-Mannose [extracellular space] + Phosphoenolpyruvate [c0bf] <-> D-mannose-6-phosphate [c0bf] + Pyruvate [c0bf] | several | - | unknown gene and (fig|6666666.1032887.peg.602) and unknown genes | -
trehalose transport via PEP:Pyr PTS | TRHL [extracellular space] + Phosphoenolpyruvate [c0bf] <-> Trehalose 6-phosphate [c0bf] + Pyruvate [c0bf] | several | - | unknown gene and (fig|6666666.1032887.peg.602) and unknown genes | -
Na plus Proline L symporter | L-Proline [extracellular space] + Na+ [extracellular space] <-> L-Proline [c0bf] + Na+ [c0bf] | several | - | fig|6666666.1032887.peg.2502 or fig|6666666.1032887.peg.822 | -
Cadmium translocating P type ATPase | Cd2+ [c0bf] + H2O [c0bf] + ATP [c0bf] -> Cd2+ [extracellular space] + ADP [c0bf] + Phosphate [c0bf] + H+ [c0bf] | several | 3.6.3.3, 3.6.3.46, 3.A.3.-.- | fig|6666666.1032887.peg.1150 or fig|6666666.1032887.peg.3390 or fig|6666666.1032887.peg.3184 or fig|6666666.1032887.peg.83 | -
Cadmium translocating P type ATPase | Cd2+ [c0pr] + H2O [c0pr] + ATP [c0pr] <-> ADP [c0pr] + Phosphate [c0pr] + H+ [c0pr] + Cd2+ [extracellular space] | several | 3.6.3.3, 3.6.3.46, 3.A.3.-.- | fig|6666666.670881.peg.260 or fig|6666666.670881.peg.670 | -
Cob(1)alamin transport via ABC system | Cbl [extracellular space] + H2O [c0bf] + ATP [c0bf] -> Cbl [c0bf] + ADP [c0bf] + Phosphate [c0bf] + H+ [c0bf] | several | 3.6.3.33 | unknown gene and (fig|6666666.1032887.peg.3694 or fig|6666666.1032887.peg.2175) and (fig|6666666.1032887.peg.2180) and unknown gene | -
H2Ot5 | H2O [c0bf] -> H2O [extracellular space] | several | - | unknown gene | -
Na plus glutamate symport | L-Glutamate [extracellular space] + Na+ [extracellular space] <-> L-Glutamate [c0bf] + Na+ [c0bf] | several | - | fig|6666666.1032887.peg.1796 | -
chromate transport out via proton antiport | chromate [c0bf] + H+ [extracellular space] <-> chromate [extracellular space] + H+ [c0bf] | several | 2.A.51.-.- | fig|6666666.1032887.peg.1253 | -
chromate transport out via proton antiport | chromate [c0pr] + H+ [extracellular space] <-> H+ [c0pr] + chromate [extracellular space] | several | 2.A.51.-.- | fig|6666666.670881.peg.2784 or fig|6666666.670881.peg.2785 | -
oligopeptide transporting ATPase | Cys-Gly [extracellular space] + H2O [c0bf] + ATP [c0bf] -> Cys-Gly [c0bf] + ADP [c0bf] + Phosphate [c0bf] + H+ [c0bf] | several | 3.6.3.23, 3.A.1.5.- | fig|6666666.1032887.peg.2751 | -
Ammonia transport via diffusion | NH3 [extracellular space] <-> NH3 [c0bf] | several | - | fig|6666666.1032887.peg.3920 or fig|6666666.1032887.peg.2758 | -
NMN permease | Nicotinamide ribonucleotide [extracellular space] <-> Nicotinamide ribonucleotide [c0bf] | several | - | fig|6666666.1032887.peg.2290 | -
oligopeptide transporting ATPase | Gly-Met [extracellular space] + H2O [c0bf] + ATP [c0bf] -> Gly-Met [c0bf] + ADP [c0bf] + Phosphate [c0bf] + H+ [c0bf] | several | 3.6.3.23, 3.A.1.5.- | fig|6666666.1032887.peg.2751 | -
phosphate transporting ATPase | Phosphate [extracellular space] + H2O [c0bf] + ATP [c0bf] <-> ADP [c0bf] + 2 Phosphate [c0bf] + H+ [c0bf] | several | 3.6.3.27, 3.A.1.7.-, 7.3.2.1 | (fig|6666666.1032887.peg.1144) and unknown genes | -
nonpolar amino acid transporting ATPase | L-Methionine [extracellular space] + H2O [c0bf] + ATP [c0bf] -> L-Methionine [c0bf] + ADP [c0bf] + Phosphate [c0bf] + H+ [c0bf] | several | 3.6.3.22 | unknown gene and (fig|6666666.1032887.peg.3148 or fig|6666666.1032887.peg.721) and (fig|6666666.1032887.peg.722 or fig|6666666.1032887.peg.3147) | -
zinc transport via ABC system | Zn2+ [extracellular space] + H2O [c0bf] + ATP [c0bf] -> Zn2+ [c0bf] + ADP [c0bf] + Phosphate [c0bf] + H+ [c0bf] | several | 3.A.1.15.-, 7.2.2.s | (fig|6666666.1032887.peg.739) and unknown genes | -
oligopeptide transporting ATPase | ala-L-asp-L [extracellular space] + H2O [c0bf] + ATP [c0bf] -> ala-L-asp-L [c0bf] + ADP [c0bf] + Phosphate [c0bf] + H+ [c0bf] | several | 3.6.3.23, 3.A.1.5.- | fig|6666666.1032887.peg.2751 | -
Gly-Phe ABC transporters | Gly-Phe [extracellular space] + H2O [c0bf] + ATP [c0bf] -> ADP [c0bf] + Phosphate [c0bf] + H+ [c0bf] + Gly-Phe [c0bf] | several | 3.A.1.5.- | fig|6666666.1032887.peg.2751 | -
D-xylose transport in via proton symport | Xylose [extracellular space] + H+ [extracellular space] <-> H+ [c0bf] + Xylose [c0bf] | several | - | fig|6666666.1032887.peg.1934 | -
D methionine transport via ABC system | D-Methionine [extracellular space] + H2O [c0bf] + ATP [c0bf] -> D-Methionine [c0bf] + ADP [c0bf] + Phosphate [c0bf] + H+ [c0bf] | several | 7.4.2.j | (fig|6666666.1032887.peg.3147 or fig|6666666.1032887.peg.722) and unknown gene and (fig|6666666.1032887.peg.3148 or fig|6666666.1032887.peg.721) | -
Gly-Cys ABC transporters | Gly-Cys [extracellular space] + H2O [c0bf] + ATP [c0bf] -> ADP [c0bf] + Phosphate [c0bf] + H+ [c0bf] + Gly-Cys [c0bf] | several | 3.A.1.5.- | fig|6666666.1032887.peg.2751 | -
oligopeptide transporting ATPase | Gly-Gln [extracellular space] + H2O [c0bf] + ATP [c0bf] -> ADP [c0bf] + Phosphate [c0bf] + H+ [c0bf] + Gly-Gln [c0bf] | several | 3.6.3.23, 3.A.1.5.- | fig|6666666.1032887.peg.2751 | -
riboflavin transport in via proton symport | Riboflavin [extracellular space] + H+ [extracellular space] <-> H+ [c0bf] + Riboflavin [c0bf] | several | - | fig|6666666.1032887.peg.1306 | -
L arabinose transport via ABC system | L-Arabinose [extracellular space] + H2O [c0bf] + ATP [c0bf] -> ADP [c0bf] + Phosphate [c0bf] + H+ [c0bf] + L-Arabinose [c0bf] | several | - | fig|6666666.1032887.peg.1972 | -
ATP phosphohydrolase disaccharide importing | Amylotriose [extracellular space] + H2O [c0bf] + ATP [c0bf] -> Amylotriose [c0bf] + ADP [c0bf] + Phosphate [c0bf] + H+ [c0bf] | several | 3.6.3.18 | unknown gene and (fig|6666666.1032887.peg.1972) and (fig|6666666.1032887.peg.2981 or fig|6666666.1032887.peg.1812 or fig|6666666.1032887.peg.857 or fig|6666666.1032887.peg.2189 or fig|6666666.1032887.peg.525) and unknown gene | -
ATP phosphohydrolase vitamin B12 importing | Vitamin B12r [extracellular space] + H2O [c0bf] + ATP [c0bf] -> Vitamin B12r [c0bf] + ADP [c0bf] + Phosphate [c0bf] + H+ [c0bf] | several | 3.6.3.33 | (fig|6666666.1032887.peg.2180) and (fig|6666666.1032887.peg.2175 or fig|6666666.1032887.peg.3694) and unknown gene | -
monosaccharide transporting ATPase | Thyminose [extracellular space] + H2O [c0bf] + ATP [c0bf] -> Thyminose [c0bf] + ADP [c0bf] + Phosphate [c0bf] + H+ [c0bf] | several | 3.6.3.17 | unknown genes and (fig|6666666.1032887.peg.3711) | -
Maltose-ABC transport | H2O [c0bf] + ATP [c0bf] + Maltose [extracellular space] -> ADP [c0bf] + Phosphate [c0bf] + H+ [c0bf] + Maltose [c0bf] | several | 3.6.3.18, 3.6.3.19, 3.A.1.1.- | fig|6666666.1032887.peg.1972 or fig|6666666.1032887.peg.1972 or (unknown gene and (fig|6666666.1032887.peg.857 or fig|6666666.1032887.peg.1812 or fig|6666666.1032887.peg.525 or fig|6666666.1032887.peg.2189 or fig|6666666.1032887.peg.2981) and unknown gene) | -
Arsenate transporter | Arsenate [c0bf] -> Arsenate [extracellular space] | several | - | fig|6666666.1032887.peg.453 | -
Gly-Try ABC transporters | Gly-Tyr [extracellular space] + H2O [c0bf] + ATP [c0bf] -> ADP [c0bf] + Phosphate [c0bf] + H+ [c0bf] + Gly-Tyr [c0bf] | several | 3.A.1.5.- | fig|6666666.1032887.peg.2751 | -
ATP phosphohydrolase ferric ion transporting | fe3 [extracellular space] + H2O [c0bf] + ATP [c0bf] -> fe3 [c0bf] + ADP [c0bf] + Phosphate [c0bf] + H+ [c0bf] | several | 3.6.3.30, 7.2.2.e | unknown gene | -
Proton sodium antiport | H+ [c0bf] + Na+ [extracellular space] <-> H+ [extracellular space] + Na+ [c0bf] | several | - | fig|6666666.1032887.peg.3504 or fig|6666666.1032887.peg.1963 or fig|6666666.1032887.peg.2001 or ((fig|6666666.1032887.peg.2001 or fig|6666666.1032887.peg.1963 or fig|6666666.1032887.peg.3504) and unknown gene) | -
cobalt transport in/out via permease (no H+) | Co2+ [c0bf] <-> Co2+ [extracellular space] | several | - | fig|6666666.1032887.peg.1992 | -
cobalt transport in/out via permease (no H+) | Co2+ [extracellular space] <-> Co2+ [c0pr] | several | - | unknown gene | -
L-methionine S-oxide transport via ABC system | L-Methionine S-oxide [extracellular space] + H2O [c0bf] + ATP [c0bf] -> L-Methionine S-oxide [c0bf] + ADP [c0bf] + Phosphate [c0bf] + H+ [c0bf] | several | - | (fig|6666666.1032887.peg.3147 or fig|6666666.1032887.peg.722) and (fig|6666666.1032887.peg.3148 or fig|6666666.1032887.peg.721) and unknown gene | -
Mercury (Hg+2) ABC transporter | Hg2+ [c0bf] + H2O [c0bf] + ATP [c0bf] -> Hg2+ [extracellular space] + ADP [c0bf] + Phosphate [c0bf] + H+ [c0bf] | several | - | fig|6666666.1032887.peg.83 or fig|6666666.1032887.peg.3184 or fig|6666666.1032887.peg.3390 or fig|6666666.1032887.peg.1150 | -
Mercury (Hg+2) ABC transporter | Hg2+ [c0pr] + H2O [c0pr] + ATP [c0pr] <-> ADP [c0pr] + Phosphate [c0pr] + H+ [c0pr] + Hg2+ [extracellular space] | several | - | fig|6666666.670881.peg.670 or fig|6666666.670881.peg.260 | -
oligopeptide transporting ATPase | Ala-Leu [extracellular space] + H2O [c0bf] + ATP [c0bf] -> ADP [c0bf] + Phosphate [c0bf] + H+ [c0bf] + Ala-Leu [c0bf] | several | 3.6.3.23, 3.A.1.5.- | fig|6666666.1032887.peg.2751 | -
oligopeptide transporting ATPase | gly-asp-L [extracellular space] + H2O [c0bf] + ATP [c0bf] -> ADP [c0bf] + Phosphate [c0bf] + H+ [c0bf] + gly-asp-L [c0bf] | several | 3.6.3.23 | fig|6666666.1032887.peg.2751 | -
D glucose transport via PEP Pyr PTS | D-Glucose [extracellular space] + Phosphoenolpyruvate [c0bf] -> Pyruvate [c0bf] + D-glucose-6-phosphate [c0bf] | several | - | (fig|6666666.1032887.peg.602) and unknown genes | - Closed in the default model.
phosphate transport inout via three Na plus symporter | Phosphate [extracellular space] + 3 Na+ [extracellular space] <-> Phosphate [c0bf] + 3 Na+ [c0bf] | several | 2.A.58.-.- | fig|6666666.1032887.peg.3260 | -
Hypoxanthine ion-coupled transport | HYXN [extracellular space] + H+ [extracellular space] <-> H+ [c0bf] + HYXN [c0bf] | several | - | fig|6666666.1032887.peg.523 | -
Dipeptide transport via ABC system (gly-pro-L) | gly-pro-L [extracellular space] + H2O [c0bf] + ATP [c0bf] -> ADP [c0bf] + Phosphate [c0bf] + H+ [c0bf] + gly-pro-L [c0bf] | several | 3.A.1.5.- | fig|6666666.1032887.peg.2751 | -
sulfate transport in via proton symport | Sulfate [extracellular space] + H+ [extracellular space] <-> Sulfate [c0bf] + H+ [c0bf] | several | 2.A.53.-.- | fig|6666666.1032887.peg.3135 | -
maltohexaose transport via ABC system | Maltohexaose [extracellular space] + H2O [c0bf] + ATP [c0bf] -> ADP [c0bf] + Phosphate [c0bf] + H+ [c0bf] + Maltohexaose [c0bf] | several | - | fig|6666666.1032887.peg.1972 or fig|6666666.1032887.peg.525 or fig|6666666.1032887.peg.2189 or fig|6666666.1032887.peg.857 or fig|6666666.1032887.peg.1812 or fig|6666666.1032887.peg.2981 | -
Gly-Leu ABC transporters | Gly-Leu [extracellular space] + H2O [c0bf] + ATP [c0bf] -> ADP [c0bf] + Phosphate [c0bf] + H+ [c0bf] + Gly-Leu [c0bf] | several | 3.A.1.5.- | fig|6666666.1032887.peg.2751 | -
Biotin ABC transporter | BIOT [extracellular space] + H2O [c0bf] + ATP [c0bf] -> BIOT [c0bf] + ADP [c0bf] + Phosphate [c0bf] + H+ [c0bf] | several | - | fig|6666666.1032887.peg.1470 | -
potassium transport out via proton antiport | K+ [c0bf] + H+ [extracellular space] <-> K+ [extracellular space] + H+ [c0bf] | several | 2.A.37.-.- | fig|6666666.1032887.peg.682 | -
O2 transport via diffusion | O2 [extracellular space] <-> O2 [c0bf] | several | - | unknown gene | -
Vitamin ABC transport | Vitamin B12 [extracellular space] + H2O [c0bf] + ATP [c0bf] -> Vitamin B12 [c0bf] + ADP [c0bf] + Phosphate [c0bf] + H+ [c0bf] | several | - | (fig|6666666.1032887.peg.2180) and (fig|6666666.1032887.peg.3694 or fig|6666666.1032887.peg.2175) and unknown gene | -
Dipeptide transport via ABC system (gly-glu) | gly-glu-L [extracellular space] + H2O [c0bf] + ATP [c0bf] -> ADP [c0bf] + Phosphate [c0bf] + H+ [c0bf] + gly-glu-L [c0bf] | several | - | fig|6666666.1032887.peg.2751 | -
oligopeptide transporting ATPase | Ala-Gln [extracellular space] + H2O [c0bf] + ATP [c0bf] -> ADP [c0bf] + Phosphate [c0bf] + H+ [c0bf] + Ala-Gln [c0bf] | several | 3.6.3.23, 3.A.1.5.- | fig|6666666.1032887.peg.2751 | -
Uracil permease | Uracil [extracellular space] + H+ [extracellular space] <-> H+ [c0bf] + Uracil [c0bf] | several | 2.A.40.-.- | fig|6666666.1032887.peg.2816 | -
Dipeptide transport via ABC system (met-ala) | met-L-ala-L [extracellular space] + H2O [c0bf] + ATP [c0bf] -> ADP [c0bf] + Phosphate [c0bf] + H+ [c0bf] + met-L-ala-L [c0bf] | several | 3.A.1.5.- | fig|6666666.1032887.peg.2751 | -
Dipeptide transport via ABC system (gly-asn) | gly-asn-L [extracellular space] + H2O [c0bf] + ATP [c0bf] -> gly-asn-L [c0bf] + ADP [c0bf] + Phosphate [c0bf] + H+ [c0bf] | several | 3.A.1.5.- | fig|6666666.1032887.peg.2751 | -
oligopeptide transporting ATPase | Ala-His [extracellular space] + H2O [c0bf] + ATP [c0bf] -> ADP [c0bf] + Phosphate [c0bf] + H+ [c0bf] + Ala-His [c0bf] | several | 3.6.3.23, 3.A.1.5.- | fig|6666666.1032887.peg.2751 | -
CO2 transporter via diffusion | CO2 [extracellular space] <-> CO2 [c0bf] | several | - | unknown gene | -
D-Glucose-ABC transport | H2O [c0bf] + ATP [c0bf] + D-Glucose [extracellular space] -> ADP [c0bf] + Phosphate [c0bf] + D-Glucose [c0bf] + H+ [c0bf] | several | 7.5.2.- | fig|6666666.1032887.peg.1972 | - Closed in the default model.
rxn Glucose TRANS 2 | D-Glucose [extracellular space] <-> D-Glucose [c0bf] | several | - | - | -
Menaquinone transport | Menaquinone 7 [extracellular space] -> Menaquinone 7 [c0bf] | several | - | unknown gene | -
manganese transport in via proton symport | Mn2+ [extracellular space] + H+ [extracellular space] -> Mn2+ [c0bf] + H+ [c0bf] | several | 2.A.55.-.- | unknown gene | -
Octadecanoate transport via proton symport | ocdca [extracellular space] + H+ [extracellular space] -> H+ [c0bf] + ocdca [c0bf] | several | - | unknown gene | -
Pantothenate sodium symporter | PAN [extracellular space] + Na+ [extracellular space] -> PAN [c0bf] + Na+ [c0bf] | several | - | unknown gene | -
Branched chain amino acid:H+ symporter (Isoleucine) | L-Isoleucine [extracellular space] + H+ [extracellular space] -> L-Isoleucine [c0bf] + H+ [c0bf] | several | - | unknown gene | -
L-tryptophan transport in via proton symport | L-Tryptophan [extracellular space] + H+ [extracellular space] -> H+ [c0bf] + L-Tryptophan [c0bf] | several | 2.A.3.1.- | unknown gene | -
spermidine transport via ABC system | Spermidine [extracellular space] + H2O [c0bf] + ATP [c0bf] -> ADP [c0bf] + Spermidine [c0bf] + H+ [c0bf] + Phosphate [c0bf] | several | 3.6.3.31 | unknown gene | -
calcium transport in/out via proton antiporter | Ca2+ [extracellular space] + H+ [c0bf] -> Ca2+ [c0bf] + H+ [extracellular space] | several | 2.A.19.-.- | unknown gene | -
Thiamine transporter | Thiamin [extracellular space] + H+ [extracellular space] -> H+ [c0bf] + Thiamin [c0bf] | several | - | unknown gene | -
M-diaminopimelic acid ABC transport | meso-2,6-Diaminopimelate [extracellular space] + H2O [c0bf] + ATP [c0bf] -> ADP [c0bf] + meso-2,6-Diaminopimelate [c0bf] + H+ [c0bf] + Phosphate [c0bf] | several | 7.4.2.- | unknown gene | -
folate transport via proton simport | Folate [extracellular space] + H+ [extracellular space] -> Folate [c0bf] + H+ [c0bf] | several | - | unknown gene | -
Heme transport via ABC system | Heme [extracellular space] + H2O [c0bf] + ATP [c0bf] -> ADP [c0bf] + Heme [c0bf] + H+ [c0bf] + Phosphate [c0bf] | several | - | unknown gene | -
Butyrate transport via proton symport, reversible | H+ [c0bf] + Butyrate [c0bf] -> Butyrate [extracellular space] + H+ [extracellular space] | several | - | - | -
rxn N2 TRANS 2 | N2 [extracellular space] <-> N2 [c0bf] | several | - | - | -
rxn CELB TRANS 2 | CELB [extracellular space] -> CELB [c0bf] | several | - | - | - Closed in the default model.
ADNt2r | Adenosine [extracellular space] + H+ [extracellular space] <-> Adenosine [c0pr] + H+ [c0pr] | several | - | fig|6666666.670881.peg.1127 | -
Transport of dicarboxylates extracellular | H+ [extracellular space] + Fumarate [extracellular space] <-> Fumarate [c0pr] + H+ [c0pr] | several | 2.A.56.-.- | fig|6666666.670881.peg.1132 | -
hydrogenase (ubiquinone-8: 2 protons) | H2 [c0pr] + Ubiquinone-8 [c0pr] + 2 H+ [c0pr] -> Ubiquinol-8 [c0pr] + 2 H+ [extracellular space] | several | 1.18.99.1 | unknown genes and fig|6666666.670881.peg.1330 and unknown genes | -
Transport of succinate extracellular | Succinate [extracellular space] + H+ [extracellular space] <-> Succinate [c0pr] + H+ [c0pr] | several | 2.A.56.-.- | fig|6666666.670881.peg.1132 | -
Lead (Pb+2) ABC transporter | Pb [c0pr] + H2O [c0pr] + ATP [c0pr] -> ADP [c0pr] + Phosphate [c0pr] + H+ [c0pr] + Pb [extracellular space] | several | - | fig|6666666.670881.peg.670 or fig|6666666.670881.peg.260 | -
deoxyuridine transport in via proton symport | Deoxyuridine [extracellular space] + H+ [extracellular space] <-> Deoxyuridine [c0pr] + H+ [c0pr] | several | - | fig|6666666.670881.peg.1127 | -
Na plus Proline L symporter | L-Proline [extracellular space] + Na+ [extracellular space] <-> L-Proline [c0pr] + Na+ [c0pr] | several | - | fig|6666666.670881.peg.1333 | -
INSt2r | Inosine [extracellular space] + H+ [extracellular space] <-> H+ [c0pr] + Inosine [c0pr] | several | - | fig|6666666.670881.peg.1127 | -
H2Ot5 | H2O [c0pr] <-> H2O [extracellular space] | several | - | unknown gene | -
Transport of cytidine extracellular | Cytidine [extracellular space] + H+ [extracellular space] <-> Cytidine [c0pr] + H+ [c0pr] | several | - | fig|6666666.670881.peg.1127 | -
Transport of thymidine extracellular | Thymidine [extracellular space] + H+ [extracellular space] <-> Thymidine [c0pr] + H+ [c0pr] | several | - | fig|6666666.670881.peg.1127 | -
Ammonia transport via diffusion | NH3 [extracellular space] <-> NH3 [c0pr] | several | - | fig|6666666.670881.peg.2080 | -
cytochrome oxidase bo3 (ubiquinol-8: 2.5 protons) | 0.5 O2 [c0pr] + 2.5 H+ [c0pr] + Ubiquinol-8 [c0pr] -> H2O [c0pr] + 2.5 H+ [extracellular space] + Ubiquinone-8 [c0pr] | several | - | (fig|6666666.670881.peg.1330 and fig|6666666.670881.peg.1331) or unknown genes and fig|6666666.670881.peg.2549 and unknown gene) | -
Transport of deoxyadenosine extracellular | Deoxyadenosine [extracellular space] + H+ [extracellular space] <-> Deoxyadenosine [c0pr] + H+ [c0pr] | several | - | fig|6666666.670881.peg.1127 and unknown gene | -
Uridine permease | Uridine [extracellular space] + H+ [extracellular space] <-> H+ [c0pr] + Uridine [c0pr] | several | - | fig|6666666.670881.peg.1127 | -
Transport of deoxycytidine extracellular | Deoxycytidine [extracellular space] + H+ [extracellular space] <-> H+ [c0pr] + Deoxycytidine [c0pr] | several | - | fig|6666666.670881.peg.1127 | -
Galactitol transport via PEP:Pyr PTS | Phosphoenolpyruvate [c0pr] + Dulcose [extracellular space] <-> Galactitol 1-phosphate [c0pr] + Pyruvate [c0pr] | several | - | unknown genes and fig|6666666.670881.peg.1360 and unknown gene | -
D-xylose transport in via proton symport | H+ [extracellular space] + Xylose [extracellular space] <-> H+ [c0pr] + Xylose [c0pr] | several | - | fig|6666666.670881.peg.2719 or (unknown gene and fig|6666666.670881.peg.1709) | -
Aspartate-H+ symport | L-Aspartate [extracellular space] + H+ [extracellular space] <-> L-Aspartate [c0pr] + H+ [c0pr] | several | - | unknown gene and fig|6666666.670881.peg.1132 | -
deoxyguanosine transport in via proton symport | Deoxyguanosine [extracellular space] + H+ [extracellular space] <-> H+ [c0pr] + Deoxyguanosine [c0pr] | several | - | fig|6666666.670881.peg.1127 | -
D glucuronate transport via proton symport reversible | Glucuronate [extracellular space] + H+ [extracellular space] <-> Glucuronate [c0pr] + H+ [c0pr] | several | 2.A.1.14.- | fig|6666666.670881.peg.1358 | -
NADH dehydrogenase (ubiquinone-8 & 3.5 protons) | NADH [c0pr] + 4.5 H+ [c0pr] + Ubiquinone-8 [c0pr] <-> NAD [c0pr] + 3.5 H+ [extracellular space] + Ubiquinol-8 [c0pr] | several | 1.6.5.3 | fig|6666666.670881.peg.1810 and fig|6666666.670881.peg.1804 and fig|6666666.670881.peg.1808 and fig|6666666.670881.peg.1809 and fig|6666666.670881.peg.1802 and fig|6666666.670881.peg.1811 and fig|6666666.670881.peg.1807 and fig|6666666.670881.peg.1806 and unknown gene and fig|6666666.670881.peg.1803 and unknown gene and fig|6666666.670881.peg.1809 and fig|6666666.670881.peg.1805 and unknown gene | -
L-asparagine transport in via proton symport | L-Asparagine [extracellular space] + H+ [extracellular space] <-> H+ [c0pr] + L-Asparagine [c0pr] | several | - | fig|6666666.670881.peg.1132 | -
deoxyinosine transport in via proton symport | Deoxyinosine [extracellular space] + H+ [extracellular space] <-> Deoxyinosine [c0pr] + H+ [c0pr] | several | - | fig|6666666.670881.peg.1127 | -
D galacturonate transport via proton symport reversible | D-Galacturonate [extracellular space] + H+ [extracellular space] <-> H+ [c0pr] + D-Galacturonate [c0pr] | several | 2.A.1.14.- | fig|6666666.670881.peg.1358 | -
D-galactose transport in via proton symport | Galactose [extracellular space] + H+ [extracellular space] <-> H+ [c0pr] + Galactose [c0pr] | several | - | fig|6666666.670881.peg.2163 | -
L-lactate reversible transport via proton symport | L-Lactate [extracellular space] + H+ [extracellular space] <-> L-Lactate [c0pr] + H+ [c0pr] | several | - | fig|6666666.670881.peg.1689 | -
ATP phosphohydrolase ferric ion transporting | H2O [c0pr] + ATP [c0pr] + fe3 [extracellular space] -> fe3 [c0pr] + ADP [c0pr] + Phosphate [c0pr] + H+ [c0pr] | several | 3.6.3.30, 7.2.2.e | unknown gene | - Closed in the default model.
iron (III) transport via diffusion (extracellular to periplasm) | fe3 [extracellular space] <-> fe3 [c0pr] | several | - | - | -
Proton sodium antiport | H+ [c0pr] + Na+ [extracellular space] <-> H+ [extracellular space] + Na+ [c0pr] | several | - | fig|6666666.670881.peg.48 or (fig|6666666.670881.peg.48 and unknown gene) | -
Guanosine ion-coupled transport | Guanosine [extracellular space] + H+ [extracellular space] <-> H+ [c0pr] + Guanosine [c0pr] | several | - | fig|6666666.670881.peg.1127 | -
chlorideion transport out via diffusion | Cl- [c0pr] <-> Cl- [extracellular space] | several | - | fig|6666666.670881.peg.231 | -
chlorideion transport out via diffusion | Cl- [extracellular space] -> Cl- [c0bf] | several | - | unknown gene | -
phosphate transport inout via three Na plus symporter | Phosphate [extracellular space] + 3 Na+ [extracellular space] <-> Phosphate [c0pr] + 3 Na+ [c0pr] | several | 2.A.58.-.- | fig|6666666.670881.peg.2604 or fig|6666666.670881.peg.1309 | -
cytochrome oxidase bd (menaquinol-8: 2 protons) | 0.5 O2 [c0pr] + 2 H+ [c0pr] + Menaquinol 8 [c0pr] -> H2O [c0pr] + 2 H+ [extracellular space] + Menaquinone 8 [c0pr] | several | - | fig|6666666.670881.peg.1330 or fig|6666666.670881.peg.1331 or fig|6666666.670881.peg.2549 | -
Hypoxanthine ion-coupled transport | H+ [extracellular space] + HYXN [extracellular space] <-> H+ [c0pr] + HYXN [c0pr] | several | - | fig|6666666.670881.peg.885 or fig|6666666.670881.peg.2484 | -
sulfate transport in via proton symport | Sulfate [extracellular space] + H+ [extracellular space] <-> Sulfate [c0pr] + H+ [c0pr] | several | 2.A.53.-.- | fig|6666666.670881.peg.2517 or fig|6666666.670881.peg.1744 | -
O2 transport via diffusion | O2 [extracellular space] <-> O2 [c0pr] | several | - | unknown gene | -
Uracil permease | H+ [extracellular space] + Uracil [extracellular space] <-> H+ [c0pr] + Uracil [c0pr] | several | 2.A.40.-.- | fig|6666666.670881.peg.716 | -
Potassium uptake | K+ [extracellular space] <-> K+ [c0pr] | several | 1.A.1.-.- | fig|6666666.670881.peg.1714 | -
Maltose permease MAL31 | L-Malate [extracellular space] + H+ [extracellular space] <-> H+ [c0pr] + L-Malate [c0pr] | several | 2.A.56.-.- | fig|6666666.670881.peg.1132 | -
L lysine transport out via proton antiport reversible | L-Lysine [c0pr] + H+ [extracellular space] <-> L-Lysine [extracellular space] + H+ [c0pr] | several | - | fig|6666666.670881.peg.237 | -
CO2 transporter via diffusion | CO2 [extracellular space] <-> CO2 [c0pr] | several | - | unknown gene | -
ZN2t4 | K+ [c0pr] + Zn2+ [extracellular space] + H+ [c0pr] <-> Zn2+ [c0pr] + H+ [extracellular space] + K+ [extracellular space] | several | - | unknown gene | -
manganese transport in via proton symport | Mn2+ [extracellular space] + H+ [extracellular space] <-> Mn2+ [c0pr] + H+ [c0pr] | several | 2.A.55.-.- | unknown gene | -
oxidized glutathione irreversible uniport | Oxidized glutathione [extracellular space] -> Oxidized glutathione [c0pr] | several | - | unknown gene | -
PHEt6 | L-Phenylalanine [extracellular space] + H+ [extracellular space] -> H+ [c0pr] + L-Phenylalanine [c0pr] | several | 2.A.3.1.- | unknown gene | -
Octadecanoate transport via proton symport | ocdca [extracellular space] + H+ [extracellular space] -> ocdca [c0pr] + H+ [c0pr] | several | - | unknown gene | -
nonpolar amino acid transporting ATPase | H2O [c0pr] + L-Methionine [extracellular space] + ATP [c0pr] -> Phosphate [c0pr] + L-Methionine [c0pr] + ADP [c0pr] + H+ [c0pr] | several | 3.6.3.22 | unknown gene | -
Menaquinone transport | Menaquinone 7 [extracellular space] -> Menaquinone 7 [c0pr] | several | - | unknown gene | -
Tetradecanoate transport via proton symport | Myristic acid [extracellular space] + H+ [extracellular space] -> H+ [c0pr] + Myristic acid [c0pr] | several | - | unknown gene | -
ATP phosphohydrolase polar amino acid importing | L-Arginine [extracellular space] + H2O [c0pr] + ATP [c0pr] -> L-Arginine [c0pr] + Phosphate [c0pr] + ADP [c0pr] + H+ [c0pr] | several | 3.6.3.21, 3.A.1.3.- | unknown gene | -
calcium transport in/out via proton antiporter | H+ [c0pr] + Ca2+ [extracellular space] <-> Ca2+ [c0pr] + H+ [extracellular space] | several | 2.A.19.-.- | unknown gene | -
putrescine transport via ABC system | Putrescine [extracellular space] + ATP [c0pr] + H2O [c0pr] -> Putrescine [c0pr] + Phosphate [c0pr] + H+ [c0pr] + ADP [c0pr] | several | 3.6.3.31 | unknown gene | -
thiosulfate transport via ABC system | H2S2O3 [extracellular space] + ATP [c0pr] + H2O [c0pr] -> H+ [c0pr] + ADP [c0pr] + Phosphate [c0pr] + H2S2O3 [c0pr] | several | 3.6.3.25, 7.3.2.d | unknown gene | - Closed in the default model.
TYRt6 | L-Tyrosine [extracellular space] + H+ [extracellular space] -> H+ [c0pr] + L-Tyrosine [c0pr] | several | 2.A.3.1.- | unknown gene | -
nonpolar amino acid transporting ATPase | ATP [c0pr] + L-Isoleucine [extracellular space] + H2O [c0pr] -> ADP [c0pr] + H+ [c0pr] + Phosphate [c0pr] + L-Isoleucine [c0pr] | several | 3.6.3.22 | unknown gene | -
folate transport via proton simport | Folate [extracellular space] + H+ [extracellular space] <-> H+ [c0pr] + Folate [c0pr] | several | - | unknown gene | -
Trimetaphosphate transport in via proton symport | Thiamine phosphate [extracellular space] + H+ [extracellular space] -> H+ [c0pr] + Thiamine phosphate [c0pr] | several | - | unknown gene | -
4-Hydroxybenzoate transport via proton symport | 4-Hydroxybenzoate [extracellular space] + H+ [extracellular space] -> 4-Hydroxybenzoate [c0pr] + H+ [c0pr] | several | - | unknown gene | -
riboflavin transport in via proton symport | Riboflavin [extracellular space] + H+ [extracellular space] -> H+ [c0pr] + Riboflavin [c0pr] | several | - | unknown gene | -
spermidine transport via ABC system | Spermidine [extracellular space] + ATP [c0pr] + H2O [c0pr] -> Spermidine [c0pr] + H+ [c0pr] + ADP [c0pr] + Phosphate [c0pr] | several | 3.6.3.31 | unknown gene | - Closed in the default model.
Nitrogen exchange, diffusion | N2 [extracellular space] <-> N2 [c0pr] | several | - | unknown gene | -
Heme transport via ABC system | ATP [c0pr] + Heme [extracellular space] + H2O [c0pr] -> Phosphate [c0pr] + H+ [c0pr] + ADP [c0pr] + Heme [c0pr] | several | - | unknown gene | -
transport of 4-hydroxybenzyl alcohol [extraorganism-cytosol](passive) | 4-Hydroxy-benzylalcohol [c0pr] -> 4-Hydroxy-benzylalcohol [extracellular space] | several | - | unknown gene | -
Pectin transport in via proton symport | Pectin [extracellular space] + H+ [extracellular space] -> Pectin [c0pr] + H+ [c0pr] | several | - | - | -
Glycoaldehydye reversible transport | Glycolaldehyde [c0pr] <-> Glycolaldehyde [extracellular space] | several | - | - | -
acetate reversible transport via proton symport | Acetate [c0pr] + H+ [c0pr] <-> Acetate [extracellular space] + H+ [extracellular space] | several | 2.A.1.13.- | - | -
propionate transport in via proton symport | Propionate [c0pr] + H+ [c0pr] <-> Propionate [extracellular space] + H+ [extracellular space] | several | 2.A.20.-.- | - | -
rxn ACP TRANS 2 | ACP [extracellular space] -> ACP [c0pr] | several | - | - | -
cpd00047 c0 TRANSPORTER | Formate [extracellular space] <-> Formate [c0pr] | several | - | - | -
cpd00239 c0 TRANSPORTER | H2S [extracellular space] <-> H2S [c0pr] | several | - | - | -
Community_biomass | 0.5 Biomass [c0bf] + 0.5 Biomass [c0pr] -> Biomass [cytosol] | several | - | - | -
Copper transport via ABC system | Cu2+ [extracellular space] + H2O [c0bf] + ATP [c0bf] -> Cu2+ [c0bf] + ADP [c0bf] + Phosphate [c0bf] + H+ [c0bf] | several | - | fig|6666666.1032887.peg.1150 or fig|6666666.1032887.peg.3390 or fig|6666666.1032887.peg.3184 or fig|6666666.1032887.peg.83 | -
Copper transporting ATPase | H2O [c0bf] + ATP [c0bf] + Cu2+ [c0bf] -> ADP [c0bf] + Phosphate [c0bf] + Cu2+ [extracellular space] + H+ [c0bf] | several | 3.6.3.-, 3.6.3.4, 3.A.3.-.- | fig|6666666.1032887.peg.3184 or fig|6666666.1032887.peg.83 or fig|6666666.1032887.peg.1150 or fig|6666666.1032887.peg.3390 | -
Copper transport via ABC system | H2O [c0pr] + ATP [c0pr] + Cu2+ [extracellular space] -> Cu2+ [c0pr] + ADP [c0pr] + Phosphate [c0pr] + H+ [c0pr] | several | - | fig|6666666.670881.peg.670 or fig|6666666.670881.peg.260 | -
Copper transporting ATPase | H2O [c0pr] + ATP [c0pr] + Cu2+ [c0pr] -> ADP [c0pr] + Phosphate [c0pr] + Cu2+ [extracellular space] + H+ [c0pr] | several | 3.6.3.-, 3.6.3.4, 3.A.3.-.- | fig|6666666.670881.peg.670 or fig|6666666.670881.peg.260 | -
Mg2 plus importing ATPase | Mg [extracellular space] + H2O [c0bf] + ATP [c0bf] -> Mg [c0bf] + ADP [c0bf] + Phosphate [c0bf] + H+ [c0bf] | several | 3.6.3.2, 7.2.2.m | unknown gene | -
magnesium transport in/out via permease (no H+) | Mg [c0bf] <-> Mg [extracellular space] | several | 1.A.35.-.- | fig|6666666.1032887.peg.1992 | -
Mg2 plus importing ATPase | H2O [c0pr] + ATP [c0pr] + Mg [extracellular space] <-> Mg [c0pr] + ADP [c0pr] + Phosphate [c0pr] + H+ [c0pr] | several | 3.6.3.2, 7.2.2.m | unknown gene | -
monosaccharide transporting ATPase | D-Ribose [extracellular space] + H2O [c0bf] + ATP [c0bf] -> ADP [c0bf] + Phosphate [c0bf] + H+ [c0bf] + D-Ribose [c0bf] | several | 3.6.3.17 | unknown genes and (fig|6666666.1032887.peg.3711) | -
D-ribose transport out via ABC system | H2O [c0bf] + ATP [c0bf] + D-Ribose [c0bf] -> ADP [c0bf] + Phosphate [c0bf] + H+ [c0bf] + D-Ribose [extracellular space] | several | 3.A.1.2.- | unknown genes and (fig|6666666.1032887.peg.3711) | -

Genes: fig|6666666.1032887.peg.688, fig|6666666.1032887.peg.684, fig|6666666.1032887.peg.721, fig|6666666.1032887.peg.3148, fig|6666666.1032887.peg.722, fig|6666666.1032887.peg.3147, fig|6666666.1032887.peg.3184, fig|6666666.1032887.peg.83, fig|6666666.1032887.peg.1150, fig|6666666.1032887.peg.3390, fig|6666666.1032887.peg.2751, fig|6666666.1032887.peg.602, fig|6666666.1032887.peg.2502, fig|6666666.1032887.peg.822, fig|6666666.1032887.peg.3694, fig|6666666.1032887.peg.2175, fig|6666666.1032887.peg.2180, fig|6666666.1032887.peg.600, fig|6666666.1032887.peg.1796, fig|6666666.1032887.peg.1253, fig|6666666.1032887.peg.3920, fig|6666666.1032887.peg.2758, fig|6666666.1032887.peg.2290, fig|6666666.1032887.peg.1144, fig|6666666.1032887.peg.739, fig|6666666.1032887.peg.1934, fig|6666666.1032887.peg.1306, fig|6666666.1032887.peg.1972, fig|6666666.1032887.peg.2981, fig|6666666.1032887.peg.1812, fig|6666666.1032887.peg.857, fig|6666666.1032887.peg.2189, fig|6666666.1032887.peg.525, fig|6666666.1032887.peg.3711, fig|6666666.1032887.peg.453, fig|6666666.1032887.peg.3504, fig|6666666.1032887.peg.1963, fig|6666666.1032887.peg.2001, fig|6666666.1032887.peg.1992, fig|6666666.1032887.peg.3260, fig|6666666.1032887.peg.523, fig|6666666.1032887.peg.3135, fig|6666666.1032887.peg.1470, fig|6666666.1032887.peg.682, fig|6666666.1032887.peg.2816, fig|6666666.670881.peg.1127, fig|6666666.670881.peg.1132, fig|6666666.670881.peg.1330, fig|6666666.670881.peg.670, fig|6666666.670881.peg.260, fig|6666666.670881.peg.1333, fig|6666666.670881.peg.2784, fig|6666666.670881.peg.2785, fig|6666666.670881.peg.2080, fig|6666666.670881.peg.1331, fig|6666666.670881.peg.2549, fig|6666666.670881.peg.1360, fig|6666666.670881.peg.2719, fig|6666666.670881.peg.1709, fig|6666666.670881.peg.1358, fig|6666666.670881.peg.1810, fig|6666666.670881.peg.1804, fig|6666666.670881.peg.1808, fig|6666666.670881.peg.1809, fig|6666666.670881.peg.1802, fig|6666666.670881.peg.1811, fig|6666666.670881.peg.1807, fig|6666666.670881.peg.1806, fig|6666666.670881.peg.1803, fig|6666666.670881.peg.1805, fig|6666666.670881.peg.2163, fig|6666666.670881.peg.1689, fig|6666666.670881.peg.48, fig|6666666.670881.peg.231, fig|6666666.670881.peg.2604, fig|6666666.670881.peg.1309, fig|6666666.670881.peg.885, fig|6666666.670881.peg.2484, fig|6666666.670881.peg.2517, fig|6666666.670881.peg.1744, fig|6666666.670881.peg.716, fig|6666666.670881.peg.1714, fig|6666666.670881.peg.237